One subsystem of iEC042_1314 (pascalaldo/bigg_models_data), a genome-scale metabolic model of an organism or community that the file does not name: 6 reactions and 3 genes.

1. Tartrate facilitated transport periplasm
   L-tartrate [periplasm] <-> L-tartrate [cytosol]

2. Aminoimidazole riboside facilitated transport periplasm
   Aminoimidazole-riboside [periplasm] <-> Aminoimidazole-riboside [cytosol]

3. L cystine uptake via ABC system periplasm, EC 3.6.3.21
   L-Cystine [periplasm] + ATP [cytosol] + H2O [cytosol] -> L-Cystine [cytosol] + Phosphate [cytosol] + ADP [cytosol] + H+ [cytosol]

4. deoxy D ribose transport via proton symport periplasm
   2-Deoxy-D-ribose [periplasm] + H+ [periplasm] <-> 2-Deoxy-D-ribose [cytosol] + H+ [cytosol]
   Genes: EC042_4754

5. Oxaloacetate transport via proton symport 2 H  periplasm
   2 H+ [periplasm] + Oxaloacetate [periplasm] -> Oxaloacetate [cytosol] + 2 H+ [cytosol]
   Genes: EC042_3828

6. 4 hydroxyphenylacetate transport in via proton symport periplasm
   H+ [periplasm] + 4-Hydroxyphenylacetate [periplasm] -> H+ [cytosol] + 4-Hydroxyphenylacetate [cytosol]
   Genes: EC042_4656

Subsystem: Transport Inner Membrane